One subsystem of blankName (saracardoso/Metabolic_Models), a genome-scale metabolic model of Homo sapiens: 32 reactions and 48 genes.

reaction | equation | compartment | EC | gene rule | PMID
MAR00712 | isocitrate + NADP+ → AKG + CO2 + NADPH | peroxisome | 1.1.1.42 | IDH1 or IDH2 | 15173171, 10521434
MAR03992 | 2 ferricytochrome B5 + NADH → 2 ferrocytochrome B5 + H+ + NAD+ | cytosol | 1.6.2.2 | CYB5R4 or CYB5R3 or CYB5R1 or CYB5R2 or CYB5R5 | 2500149, 6841358, 7294831, 8143727 Closed in the default model.
MAR04228 | 3-hydroxyanthranilate + O2 → 2-amino-3-carboxymuconate semialdehyde + H+ | cytosol | 1.13.11.6 | HAAO | 12007609
MAR04263 | H2O + NAD+ → AMP + 2 H+ + nicotinamide D-ribonucleotide | cytosol | 3.6.1.22 | NUDT12 | - Closed in the default model.
MAR04259 | H2O + nicotinamide D-ribonucleotide → H+ + NH3 + nicotinate ribonucleotide | cytosol | 3.5.1.42 | - | 7021549 Closed in the default model.
MAR04252 | H2O + nicotinate ribonucleotide → nicotinate D-ribonucleoside + Pi | cytosol | 3.1.3.5 | ACP3 or NT5C2 or NT5C1A or NT5C3A or NT5C or NT5E or NT5C3B or RBAK or NT5C1B or NT5M or NT5C1B-RDH14 | 11690631, 17405878, 6284244, 7999131 Closed in the default model.
MAR04253 | ATP + nicotinate D-ribonucleoside → ADP + H+ + nicotinate ribonucleotide | cytosol | - | NMRK2 or NMRK1 | - Closed in the default model.
MAR04254 | H+ + nicotinate + PRPP ⇌ nicotinate ribonucleotide + PPi | cytosol | 2.4.2.11 | NAPRT | 17604275
MAR04257 | ATP + H+ + nicotinate ribonucleotide ⇌ deamido-NAD + PPi | cytosol | 2.7.7.1, 2.7.7.18 | NMNAT2 or NMNAT3 or NMNAT1 | -
MAR04255 | deamido-NAD + H2O → AMP + 2 H+ + nicotinate ribonucleotide | cytosol | 3.6.1.22, 3.6.1.9 | NUDT12 or ENPP3 or ENPP1 | 11579996, 11946484 Closed in the default model.
MAR04260 | ATP + deamido-NAD + glutamine + H2O → AMP + glutamate + H+ + NAD+ + PPi | cytosol | 6.3.5.1 | NADSYN1 | 11947665, 12547821, 2107886
MAR04261 | ATP + deamido-NAD + NH3 → AMP + NAD+ + PPi | cytosol | 6.3.5.1 | NADSYN1 | -
MAR04662 | nicotinate D-ribonucleoside + Pi → H+ + nicotinate + ribose-1-phosphate | cytosol | 2.4.2.1 | PNP | 2301, 37803 Closed in the default model.
MAR08791 | H+ + nicotinamide + ribose-1-phosphate → nicotinamide ribonucleoside + Pi | cytosol | 2.4.2.1 | PNP | - Closed in the default model.
MAR04265 | ATP + nicotinamide ribonucleoside → ADP + H+ + nicotinamide D-ribonucleotide | cytosol | 2.7.1.22 | NMRK2 or NMRK1 | - Closed in the default model.
MAR04262 | nicotinamide D-ribonucleotide + PPi ⇌ H+ + nicotinamide + PRPP | cytosol | 2.4.2.12 | NAMPT | 12555668, 1443581, 14612543, 4344987, 6176238
MAR07676 | nicotinamide + SAM → 1-methylnicotinamide + SAH | cytosol | 2.1.1.1 | NNMT | -
MAR04251 | 2 H+ + PRPP + quinolinate → CO2 + nicotinate ribonucleotide + PPi | cytosol | 2.4.2.19 | QPRT | 17868694 Closed in the default model.
MAR04264 | H2O + nicotinamide D-ribonucleotide → nicotinamide ribonucleoside + Pi | cytosol | 3.1.3.5 | ACP3 or NT5C2 or NT5C1A or NT5C3A or NT5C or NT5E or NT5C3B or NT5C1B or NT5M or NT5C1B-RDH14 | - Closed in the default model.
Nicotinamide-Nucleotide Adenylyltransferase | ATP + H+ + nicotinamide D-ribonucleotide → NAD+ + PPi | cytosol | 2.7.4.6 | NMNAT2 or NMNAT3 | -
MAR04267 | ATP + H+ + nicotinamide D-ribonucleotide → NAD+ + PPi | mitochondria | 2.7.7.1 | NMNAT2 or NMNAT3 or NMNAT1 | - Closed in the default model.
MAR04269 | ATP + NAD+ → ADP + H+ + NADP+ | cytosol | 2.7.1.23 | NADK or NADK2 | 11594753
MAR04270 | H2O + NADP+ → NAD+ + Pi | cytosol | 3.1.3.2 | ACP3 or ACP5 or ACP4 or ACP1 or PXYLP1 or ACP6 or ACP7 | - Closed in the default model.
MAR04276 | ATP + H+ + nicotinate ribonucleotide → deamido-NAD + PPi | nucleus | 2.7.7.1 | NMNAT1 | - Closed in the default model.
MAR04278 | ATP + deamido-NAD + NH3 → AMP + NAD+ + PPi | nucleus | 6.3.5.1 | NADSYN1 | -
MAR07142 | H2O + NAD+ → ADP-ribose + H+ + nicotinamide | extracellular | 3.2.2.5 | CD38 or BST1 | - Closed in the default model.
MAR07143 | H2O + NAD+ → ADP-ribose + H+ + nicotinamide | cytosol | 3.2.2.5 | CD38 or BST1 | - Closed in the default model.
MAR07623 | [protein]-L-arginine + NAD+ → [protein]-omega-N-(ADP-D-ribosyl)-L-arginine + H+ + nicotinamide | cytosol | 2.4.2.31 | SIRT6 or ART4 or ART1 or ART3 or ART5 | -
MAR07625 | [protein]-L-arginine + H2O + NAD+ → [protein] + H+ + N(omega)-(ADP-D-ribosyl)-L-arginine + nicotinamide | cytosol | 2.4.2.31 | SIRT6 or ART4 or ART1 or ART3 or ART5 | -
MAR07627 | H2O + NADP+ → ADP-ribose-2-phosphate + H+ + nicotinamide | cytosol | 3.2.2.5 | CD38 or BST1 | - Closed in the default model.
MAR08788 | H2O + NADP+ → ADP-ribose-2-phosphate + H+ + nicotinamide | extracellular | 3.2.2.5 | CD38 or BST1 | -
MAR08790 | ATP + H+ + nicotinamide D-ribonucleotide → NAD+ + PPi | nucleus | 2.7.7.1 | NMNAT1 | - Closed in the default model.

Genes: IDH1, IDH2, CYB5R4, CYB5R3, CYB5R1, CYB5R2, CYB5R5, HAAO, QPRT, ACP3, NT5C2, NT5C1A, NT5C3A, NT5C, NT5E, NT5C3B, RBAK, NT5C1B, NT5M, NT5C1B-RDH14, NMRK2, NMRK1, NAPRT, NUDT12, ENPP3, ENPP1, NMNAT2, NMNAT3, NMNAT1, NADSYN1, NAMPT, NADK, NADK2, ACP5, ACP4, ACP1, PXYLP1, ACP6, ACP7, PNP, CD38, BST1, SIRT6, ART4, ART1, ART3, ART5, NNMT

Subsystem: Nicotinate and nicotinamide metabolism